382_genome (pavan-kumar-s/community_modelling): L-aspartate degradation II
Organism: an organism or community that the file does not name
8 reactions and 5 genes.

reaction | equation | compartment | EC | gene rule | PMID
rxn00248_c0: (S)-malate:NAD+ oxidoreductase | NAD + L-Malate <=> H+ + NADH + Oxaloacetate | cytosol | 1.1.1.37 | NODE_1_1920427_1919552 | -
rxn00260_c0: L-Aspartate:2-oxoglutarate aminotransferase | 2-Oxoglutarate + L-Aspartate <=> L-Glutamate + Oxaloacetate | cytosol | 2.6.1.1 | NODE_1_2855921_2857111 or NODE_2_78415_77228 | -
rxn00493_c0: L-Phenylalanine:2-oxoglutarate aminotransferase | 2-Oxoglutarate + L-Phenylalanine <=> L-Glutamate + Phenylpyruvate | cytosol | 2.6.1.57 | NODE_1_2855921_2857111 or NODE_2_78415_77228 | -
rxn00527_c0: L-Tyrosine:2-oxoglutarate aminotransferase | 2-Oxoglutarate + L-Tyrosine <=> L-Glutamate + p-hydroxyphenylpyruvate | cytosol | 2.6.1.57 | NODE_1_2855921_2857111 or NODE_2_78415_77228 | -
rxn00647_c0: L-Cysteine:2-oxoglutarate aminotransferase | 2-Oxoglutarate + L-Cysteine <=> L-Glutamate + Mercaptopyruvate | cytosol | 2.6.1.3 | NODE_1_2855921_2857111 or NODE_2_78415_77228 | -
rxn01757_c0: L-Cysteate:2-oxoglutarate aminotransferase | 2-Oxoglutarate + L-Cysteate <=> L-Glutamate + 3-Sulfopyruvate | cytosol | 2.6.1.1 | NODE_1_2855921_2857111 or NODE_2_78415_77228 | -
rxn01906_c0: 3-Sulfino-L-alanine:2-oxoglutarate aminotransferase | 2-Oxoglutarate + 3-Sulfinoalanine <=> L-Glutamate + 3-Sulfinopyruvate | cytosol | 2.6.1.1 | NODE_1_2855921_2857111 or NODE_2_78415_77228 | -
rxn15507_c0: L-erythro-4-Hydroxyglutamate:2-oxoglutarate aminotransferase | 2-Oxoglutarate + (2S,4R)-2-amino-4-hydroxypentanedioate <=> L-Glutamate + (2R)-2-hydroxy-4-oxopentanedioate | cytosol | 2.6.1.1 | NODE_1_2855921_2857111 or NODE_1_907819_907097 or NODE_1_1822313_1821546 or NODE_2_78415_77228 | -

Genes: NODE_1_1920427_1919552, NODE_1_2855921_2857111, NODE_2_78415_77228, NODE_1_907819_907097, NODE_1_1822313_1821546